Pathway: Fatty acid metabolism - Kytococcus sedentarius
KEGG pathway kse01212
Organism: Kytococcus sedentarius (Prokaryotes > Bacteria > Actinomycetota > Kytococcus)
Derived from the reference map by orthology, which does not show that the pathway is active here.
Only part of this genome's gene assignments is listed here.
Class: Pathway map

[Fatty acid biosynthesis, initiation (module M00082, complete in this genome)]
(1) Acetyl-CoA => Malonyl-CoA. ATP + Acetyl-CoA + HCO3- <=> ADP + Orthophosphate + Malonyl-CoA (R00742, EC 6.4.1.2). Catalysed by acetyl-CoA carboxylase biotin carboxyl carrier protein: Ksed_26870; acetyl-CoA/propionyl-CoA/long-chain acyl-CoA carboxylase, biotin carboxylase, biotin carboxyl carrier protein: Ksed_08190; acetyl-CoA/propionyl-CoA carboxylase carboxyl transferase subunit: Ksed_11990.
(2) Malonyl-CoA => Malonyl-[acyl-carrier protein]. Malonyl-CoA + Acyl-carrier protein <=> CoA + Malonyl-[acyl-carrier protein] (R01626, EC 2.3.1.39). Catalysed by [acyl-carrier-protein] S-malonyltransferase: Ksed_12030.
(3) From the substrate of step 1: Acetyl-CoA => Acetyl-[acyl-carrier protein]. Reaction R01624.
(4) Acetyl-[acyl-carrier protein] + Malonyl-[acyl-carrier protein] => Acetoacetyl-[acp]. Acetyl-[acyl-carrier protein] + Malonyl-[acyl-carrier protein] <=> Acetoacetyl-[acp] + CO2 + Acyl-carrier protein (R04355, EC 2.3.1.179). Catalysed by 3-oxoacyl-[acyl-carrier-protein] synthase II: Ksed_12000.
- Alternative to steps 3-4: Acetyl-CoA + Malonyl-[acyl-carrier protein] => Acetoacetyl-[acp]. Acetyl-CoA + Malonyl-[acyl-carrier protein] <=> Acetoacetyl-[acp] + CoA + CO2 (R10707, EC 2.3.1.180). Catalysed by 3-oxoacyl-[acyl-carrier-protein] synthase III: Ksed_12020.

[Further reactions]
- Acetoacetyl-[acp] => (3R)-3-Hydroxybutanoyl-[acyl-carrier protein]. (3R)-3-Hydroxybutanoyl-[acyl-carrier protein] + NADP+ <=> Acetoacetyl-[acp] + NADPH + H+ (R04533, EC 1.1.1.100). Catalysed by 3-oxoacyl-[acyl-carrier protein] reductase: Ksed_05260, Ksed_13500, Ksed_21240.
- Butyryl-[acp] + Malonyl-[acyl-carrier protein] => 3-Oxohexanoyl-[acp]. Butyryl-[acp] + Malonyl-[acyl-carrier protein] <=> 3-Oxohexanoyl-[acp] + CO2 + Acyl-carrier protein (R04952, EC 2.3.1.179). Catalysed by 3-oxoacyl-[acyl-carrier-protein] synthase II: Ksed_12000.
- 3-Oxohexanoyl-[acp] => (3R)-3-Hydroxyhexanoyl-[acyl-carrier protein]. (3R)-3-Hydroxyhexanoyl-[acyl-carrier protein] + NADP+ <=> 3-Oxohexanoyl-[acp] + NADPH + H+ (R04953, EC 1.1.1.100). Catalysed by 3-oxoacyl-[acyl-carrier protein] reductase: Ksed_05260, Ksed_13500, Ksed_21240.
- Hexanoyl-[acp] + Malonyl-[acyl-carrier protein] => 3-Oxooctanoyl-[acp]. Hexanoyl-[acp] + Malonyl-[acyl-carrier protein] <=> 3-Oxooctanoyl-[acp] + CO2 + Acyl-carrier protein (R04957, EC 2.3.1.179). Catalysed by 3-oxoacyl-[acyl-carrier-protein] synthase II: Ksed_12000.
- 3-Oxooctanoyl-[acp] => (3R)-3-Hydroxyoctanoyl-[acyl-carrier protein]. (3R)-3-Hydroxyoctanoyl-[acyl-carrier protein] + NADP+ <=> 3-Oxooctanoyl-[acp] + NADPH + H+ (R04536, EC 1.1.1.100). Catalysed by 3-oxoacyl-[acyl-carrier protein] reductase: Ksed_05260, Ksed_13500, Ksed_21240.
- Octanoyl-[acp] + Malonyl-[acyl-carrier protein] => 3-Oxodecanoyl-[acp]. Octanoyl-[acp] + Malonyl-[acyl-carrier protein] <=> 3-Oxodecanoyl-[acp] + CO2 + Acyl-carrier protein (R04960, EC 2.3.1.179). Catalysed by 3-oxoacyl-[acyl-carrier-protein] synthase II: Ksed_12000.
- 3-Oxodecanoyl-[acp] => (3R)-3-Hydroxydecanoyl-[acyl-carrier protein]. (3R)-3-Hydroxydecanoyl-[acyl-carrier protein] + NADP+ <=> 3-Oxodecanoyl-[acp] + NADPH (R04534, EC 1.1.1.100). Catalysed by 3-oxoacyl-[acyl-carrier protein] reductase: Ksed_05260, Ksed_13500, Ksed_21240.
- Decanoyl-[acp] + Malonyl-[acyl-carrier protein] => 3-Oxododecanoyl-[acp]. Decanoyl-[acp] + Malonyl-[acyl-carrier protein] <=> 3-Oxododecanoyl-[acp] + CO2 + Acyl-carrier protein (R04963, EC 2.3.1.179). Catalysed by 3-oxoacyl-[acyl-carrier-protein] synthase II: Ksed_12000.
- 3-Oxododecanoyl-[acp] => (3R)-3-Hydroxydodecanoyl-[acyl-carrier protein]. (3R)-3-Hydroxydodecanoyl-[acyl-carrier protein] + NADP+ <=> 3-Oxododecanoyl-[acp] + NADPH + H+ (R04964, EC 1.1.1.100). Catalysed by 3-oxoacyl-[acyl-carrier protein] reductase: Ksed_05260, Ksed_13500, Ksed_21240.
- Dodecanoyl-[acyl-carrier protein] + Malonyl-[acyl-carrier protein] => 3-Oxotetradecanoyl-[acp]. Dodecanoyl-[acyl-carrier protein] + Malonyl-[acyl-carrier protein] <=> 3-Oxotetradecanoyl-[acp] + CO2 + Acyl-carrier protein (R04726, EC 2.3.1.179). Catalysed by 3-oxoacyl-[acyl-carrier-protein] synthase II: Ksed_12000.
- 3-Oxotetradecanoyl-[acp] => (3R)-3-Hydroxytetradecanoyl-[acyl-carrier protein]. (3R)-3-Hydroxytetradecanoyl-[acyl-carrier protein] + NADP+ <=> 3-Oxotetradecanoyl-[acp] + NADPH + H+ (R04566, EC 1.1.1.100). Catalysed by 3-oxoacyl-[acyl-carrier protein] reductase: Ksed_05260, Ksed_13500, Ksed_21240.
- Tetradecanoyl-[acp] + Malonyl-[acyl-carrier protein] => 3-Oxohexadecanoyl-[acp]. Tetradecanoyl-[acp] + Malonyl-[acyl-carrier protein] <=> 3-Oxohexadecanoyl-[acp] + CO2 + Acyl-carrier protein (R04968, EC 2.3.1.179). Catalysed by 3-oxoacyl-[acyl-carrier-protein] synthase II: Ksed_12000.
- 3-Oxohexadecanoyl-[acp] => (3R)-3-Hydroxypalmitoyl-[acyl-carrier protein]. (3R)-3-Hydroxypalmitoyl-[acyl-carrier protein] + NADP+ <=> 3-Oxohexadecanoyl-[acp] + NADPH + H+ (R04543, EC 1.1.1.100). Catalysed by 3-oxoacyl-[acyl-carrier protein] reductase: Ksed_05260, Ksed_13500, Ksed_21240.
- Palmitoyl-CoA => trans-Hexadec-2-enoyl-CoA. Palmitoyl-CoA + FAD <=> trans-Hexadec-2-enoyl-CoA + FADH2 (R01279, EC 1.3.3.6). Catalysed by acyl-CoA oxidase: Ksed_21270.
- trans-Hexadec-2-enoyl-CoA <=> (S)-3-Hydroxyhexadecanoyl-CoA. (S)-3-Hydroxyhexadecanoyl-CoA <=> trans-Hexadec-2-enoyl-CoA + H2O (R04738, EC 4.2.1.17). Catalysed by enoyl-CoA hydratase: Ksed_09590, Ksed_19110.
- Tetradecanoyl-CoA => trans-Tetradec-2-enoyl-CoA. Tetradecanoyl-CoA + FAD <=> trans-Tetradec-2-enoyl-CoA + FADH2 (R03990, EC 1.3.3.6). Catalysed by acyl-CoA oxidase: Ksed_21270.
- trans-Tetradec-2-enoyl-CoA <=> (S)-3-Hydroxytetradecanoyl-CoA. (S)-3-Hydroxytetradecanoyl-CoA <=> trans-Tetradec-2-enoyl-CoA + H2O (R04740, EC 4.2.1.17). Catalysed by enoyl-CoA hydratase: Ksed_09590, Ksed_19110.
- Lauroyl-CoA => 2-trans-Dodecenoyl-CoA. Lauroyl-CoA + FAD <=> 2-trans-Dodecenoyl-CoA + FADH2 (R03857, EC 1.3.3.6). Catalysed by acyl-CoA oxidase: Ksed_21270.
- 2-trans-Dodecenoyl-CoA <=> (S)-3-Hydroxydodecanoyl-CoA. (S)-3-Hydroxydodecanoyl-CoA <=> 2-trans-Dodecenoyl-CoA + H2O (R04170, EC 4.2.1.17). Catalysed by enoyl-CoA hydratase: Ksed_09590, Ksed_19110.
- Decanoyl-CoA => trans-Dec-2-enoyl-CoA. Decanoyl-CoA + FAD <=> trans-Dec-2-enoyl-CoA + FADH2 (R04754, EC 1.3.3.6). Catalysed by acyl-CoA oxidase: Ksed_21270.
- trans-Dec-2-enoyl-CoA <=> (S)-Hydroxydecanoyl-CoA. (S)-Hydroxydecanoyl-CoA <=> trans-Dec-2-enoyl-CoA + H2O (R04744, EC 4.2.1.17). Catalysed by enoyl-CoA hydratase: Ksed_09590, Ksed_19110.
- Octanoyl-CoA => trans-Oct-2-enoyl-CoA. Octanoyl-CoA + FAD <=> trans-Oct-2-enoyl-CoA + FADH2 (R03777, EC 1.3.3.6). Catalysed by acyl-CoA oxidase: Ksed_21270.
- trans-Oct-2-enoyl-CoA <=> (S)-3-Hydroxyoctanoyl-CoA. (S)-3-Hydroxyoctanoyl-CoA <=> trans-Oct-2-enoyl-CoA + H2O (R04746, EC 4.2.1.17). Catalysed by enoyl-CoA hydratase: Ksed_09590, Ksed_19110.
- Hexanoyl-CoA => trans-Hex-2-enoyl-CoA. Hexanoyl-CoA + FAD <=> trans-Hex-2-enoyl-CoA + FADH2 (R04751, EC 1.3.3.6). Catalysed by acyl-CoA oxidase: Ksed_21270.
- trans-Hex-2-enoyl-CoA <=> (S)-Hydroxyhexanoyl-CoA. (S)-Hydroxyhexanoyl-CoA <=> trans-Hex-2-enoyl-CoA + H2O (R04749, EC 4.2.1.17). Catalysed by enoyl-CoA hydratase: Ksed_09590, Ksed_19110.
- 3-Oxohexanoyl-CoA <=> Butanoyl-CoA + Acetyl-CoA. Acetyl-CoA + Butanoyl-CoA <=> CoA + 3-Oxohexanoyl-CoA (R01177, EC 2.3.1.9). Catalysed by acetyl-CoA C-acetyltransferase: Ksed_07120, Ksed_09440, Ksed_21250.
- Butanoyl-CoA <=> Crotonoyl-CoA. Butanoyl-CoA + FAD <=> FADH2 + Crotonoyl-CoA (R01175, EC 1.3.3.6). Catalysed by acyl-CoA oxidase: Ksed_21270.
- Crotonoyl-CoA <=> (S)-3-Hydroxybutanoyl-CoA. (S)-3-Hydroxybutanoyl-CoA <=> Crotonoyl-CoA + H2O (R03026, EC 4.2.1.17). Catalysed by enoyl-CoA hydratase: Ksed_09590, Ksed_19110.
- Acetoacetyl-CoA <=> Acetyl-CoA. 2 Acetyl-CoA <=> CoA + Acetoacetyl-CoA (R00238, EC 2.3.1.9). Catalysed by acetyl-CoA C-acetyltransferase: Ksed_07120, Ksed_09440, Ksed_21250.
- (6Z,9Z,12Z,15Z,18Z,21Z)-Tetracosahexaenoyl-CoA => (2E,6Z,9Z,12Z,15Z,18Z,21Z)-Tetracosaheptaenoyl-CoA. (6Z,9Z,12Z,15Z,18Z,21Z)-Tetracosahexaenoyl-CoA + Oxygen <=> (2E,6Z,9Z,12Z,15Z,18Z,21Z)-Tetracosaheptaenoyl-CoA + Hydrogen peroxide (R07934, EC 1.3.3.6). Catalysed by acyl-CoA oxidase: Ksed_21270.
- (6Z,9Z,12Z,15Z,18Z)-Tetracosapentaenoyl-CoA => (2E,6Z,9Z,12Z,15Z,18Z)-Tetracosahexaenoyl-CoA. (6Z,9Z,12Z,15Z,18Z)-Tetracosapentaenoyl-CoA + Oxygen <=> (2E,6Z,9Z,12Z,15Z,18Z)-Tetracosahexaenoyl-CoA + Hydrogen peroxide (R07950, EC 1.3.3.6). Catalysed by acyl-CoA oxidase: Ksed_21270.
- Hexadecanoic acid => Palmitoyl-CoA. ATP + Hexadecanoic acid + CoA <=> AMP + Palmitoyl-CoA + Diphosphate (R01280, EC 6.2.1.3). Catalysed by long-chain-fatty-acid---CoA ligase: Ksed_01070, Ksed_01120, Ksed_16820.
- Hexadecanoyl-[acp] => 3-Oxostearoyl-[acp]. Hexadecanoyl-[acp] + Malonyl-[acyl-carrier protein] <=> 3-Oxostearoyl-[acp] + Acyl-carrier protein + CO2 (R07762, EC 2.3.1.179). Catalysed by 3-oxoacyl-[acyl-carrier-protein] synthase II: Ksed_12000.
- 3-Oxostearoyl-[acp] => (3R)-3-Hydroxyoctadecanoyl-[acyl-carrier protein]. 3-Oxostearoyl-[acp] + NADPH + H+ <=> (3R)-3-Hydroxyoctadecanoyl-[acyl-carrier protein] + NADP+ (R07763, EC 1.1.1.100). Catalysed by 3-oxoacyl-[acyl-carrier protein] reductase: Ksed_05260, Ksed_13500, Ksed_21240.
- Links Stearoyl-CoA and Oleoyl-CoA. Stearoyl-CoA + NADPH + H+ + Oxygen <=> Oleoyl-CoA + NADP+ + 2 H2O (R12048, EC 1.14.19.-). Catalysed by NADPH-dependent stearoyl-CoA 9-desaturase: Ksed_23250; stearoyl-CoA 9-desaturase NADPH oxidoreductase: Ksed_23260.

[Modules complete in this genome]
- beta-Oxidation, acyl-CoA synthesis (M00086)
- Fatty acid biosynthesis, initiation (M00082)
